Cardiolipin Biosynthesis CL(11:0/17:0/18:0/i-18:0) (SMP0184919)

Organism: Homo sapiens
Category: Metabolite Pathway / Metabolic

Summary
Cardiolipin (CL) is an important component of the inner mitochondrial membrane where it constitutes about 20% of the total lipid composition. It is essential for the optimal function of numerous enzymes that are involved in mitochondrial energy metabolism (Wikipedia). Cardiolipin biosynthesis occurs mainly in the mitochondria, but there also exists an alternative synthesis route for CDP-diacylglycerol that takes place in the endoplasmic reticulum. This second route may supplement this pathway. All membrane-localized enzymes are coloured dark green in the image. First, dihydroxyacetone phosphate (or glycerone phosphate) from glycolysis is used by the cytosolic enzyme glycerol-3-phosphate dehydrogenase [NAD(+)] to synthesize sn-glycerol 3-phosphate. Second, the mitochondrial outer membrane enzyme glycerol-3-phosphate acyltransferase esterifies an acyl-group to the sn-1 position of sn-glycerol 3-phosphate to form 1-acyl-sn-glycerol 3-phosphate (lysophosphatidic acid or LPA). Third, the enzyme 1-acyl-sn-glycerol-3-phosphate acyltransferase converts LPA into phosphatidic acid (PA or 1,2-diacyl-sn-glycerol 3-phosphate) by esterifying an acyl-group to the sn-2 position of the glycerol backbone. PA is then transferred to the inner mitochondrial membrane to continue cardiolipin synthesis. Fourth, magnesium-dependent phosphatidate cytidylyltransferase catalyzes the conversion of PA into CDP-diacylglycerol. Fifth, CDP-diacylglycerol--glycerol-3-phosphate 3-phosphatidyltransferase synthesizes phosphatidylglycerophosphate (PGP). Sixth, phosphatidylglycerophosphatase and protein-tyrosine phosphatase dephosphorylates PGP to form phosphatidylglycerol (PG). Last, cardiolipin synthase catalyzes the synthesis of cardiolipin by transferring a phosphatidyl group from a second CDP-diacylglycerol to PG. It requires a divalent metal cation cofactor.

References
PMID 16678169, PMID 21173190, PMID 22409430, PMID 18238778, PMID 16460752, PMID 24549054, PMID 7772607, PMID 14702039, PMID 17974005